Hyphomicrobium-nitrativorans (paromita98/RECONSTRUCTION-OF-GENOME-SCALE-METABOLIC-MODEL): pyruvate fermentation to (S)-acetoin
Organism: Hyphomicrobium nitrativorans
8 reactions and 3 genes.

1. Acetoin:NAD+ oxidoreductase, EC 1.1.1.304
   NAD + ACTN <=> H+ + NADH + DTYL  (cytosol)

2. pyruvate:pyruvate acetaldehydetransferase (decarboxylating), EC 2.2.1.6, 4.1.3.18
   2 Pyruvate + H+ => CO2 + ALCTT  (cytosol)
   Genes: NC_022997_1_2805689_2803992

3. 2-Acetolactate pyruvate-lyase (carboxylating), EC 2.2.1.6, 4.1.3.18
   ALCTT + TPP <=> Pyruvate + 2-Hydroxyethyl-ThPP  (cytosol)
   Genes: NC_022997_1_2805689_2803992

4. pyruvate:thiamin diphosphate acetaldehydetransferase (decarboxylating), EC 1.2.4.1
   Pyruvate + H+ + TPP => CO2 + 2-Hydroxyethyl-ThPP  (cytosol)
   Genes: (NC_022997_1_2274862_2275782 or NC_022997_1_304449_306038) and NC_022997_1_2805689_2803992

5. (S)-2-Aceto-2-hydroxybutanoate pyruvate-lyase (carboxylating), EC 2.2.1.6, 4.1.3.18
   2-Hydroxyethyl-ThPP + 2-Oxobutyrate <=> TPP + 2-Aceto-2-hydroxybutanoate  (cytosol)
   Genes: NC_022997_1_2805689_2803992

6. (S)-2-Acetolactate pyruvate-lyase (carboxylating), EC 2.2.1.6, 4.1.3.18
   TPP + (2S)-2-hydroxy-2-methyl-3-oxobutanoate <=> Pyruvate + 2-Hydroxyethyl-ThPP  (cytosol)
   Genes: NC_022997_1_2805689_2803992

7. pyruvate:2-oxobutanoate acetaldehydetransferase (decarboxylating), EC 2.2.1.6, 4.1.3.18
   Pyruvate + H+ + 2-Oxobutyrate => CO2 + 2-Aceto-2-hydroxybutanoate  (cytosol)
   Genes: NC_022997_1_2805689_2803992

8. pyruvate:pyruvate acetaldehydetransferase (decarboxylating), EC 2.2.1.6, 4.1.3.18
   2 Pyruvate + H+ => CO2 + (2S)-2-hydroxy-2-methyl-3-oxobutanoate  (cytosol)
   Genes: NC_022997_1_2805689_2803992

Genes: NC_022997_1_2805689_2803992, NC_022997_1_2274862_2275782, NC_022997_1_304449_306038